One subsystem of AGORA2 Salmonella enterica subsp enterica serovar Enteritidis str 576709, a genome-scale metabolic model of Salmonella enterica subsp enterica serovar Enteritidis str 576709, version 2.01: 16 reactions and 21 genes.

- 2-Deoxy-5-hydroxymethylcytidine-5-diphosphate + ATP <-> 2-Deoxy-5-hydroxymethylcytidine-5-triphosphate + ADP in the cytosol. ATP:2-deoxy-5-hydroxymethylcytidine-5-diphosphate phosphotransferase, encoded by WP_000963846.1.
- cytosine + H2O + H+ -> Ammonium + uracil in the cytosol. Cytosine Deaminase (EC 3.5.4.1), encoded by WP_001180689.1 or SEEE6709_RS46280.
- phosphate + Uridine <-> alpha-D-Ribose 1-phosphate + uracil in the cytosol. Pyrimidine-Nucleoside Phosphorylase (Uracil) (EC 2.4.2.2, 2.4.2.3), encoded by WP_000045169.1 or SEEE6709_RS37275.
- dCTP + 2 H2O -> dUMP + Ammonium + Diphosphate in the cytosol. dCTP aminohydrolase (dUMP-forming), encoded by WP_000553526.1 or SEEE6709_RS36930.
- dUMP + H2O -> Deoxyuridine + phosphate in the cytosol. 5-Nucleotidase (dUMP) (EC 3.1.3.5, 3.1.3.89), encoded by (SEEE6709_RS31330 or SEEE6709_RS32570 or SEEE6709_RS47080 or SEEE6709_RS37725) or SEEE6709_RS44245.
- 5,6-dihydrouracil + H2O -> N-carbamoyl-beta-alaninate + H+ in the cytosol. Dihydropyrimidinase (5, 6-Dihydrouracil) (EC 3.5.2.2), encoded by SEEE6709_RS24965.
- 5,6-dihydrothymine + H2O -> 3-Ureidoisobutyrate + H+ in the cytosol. Dihydropyrimidinase (Dihydrothymine) (EC 3.5.2.2), encoded by SEEE6709_RS24965.
- dUTP + H2O -> dUMP + H+ + Diphosphate in the cytosol. DUTP Diphosphatase (EC 3.6.1.-, 3.6.1.23, 3.6.1.9), encoded by (SEEE6709_RS42275 or WP_000976078.1) or (SEEE6709_RS45660 or WP_001281933.1 or WP_001520197.1).
- 5-Methylcytosine + H2O + H+ -> Ammonium + Thymine in the cytosol. 5-Methylcytosine aminohydrolase (EC 3.5.4.1), encoded by WP_001180689.1 or SEEE6709_RS46280.
- phosphate + Thymidine <-> 2-Deoxy-D-ribose 1-phosphate + Thymine in the cytosol. Thymidine Phosphorylase (EC 2.4.2.2, 2.4.2.4), encoded by SEEE6709_RS38025 or WP_000477838.1.
- H2O + UMP -> phosphate + Uridine in the cytosol. 5-Nucleotidase (UMP) (EC 3.1.3.5), encoded by SEEE6709_RS31330 or SEEE6709_RS47080 or SEEE6709_RS32570 or SEEE6709_RS37725.
- dCMP + H2O -> Deoxycytidine + phosphate in the cytosol. 5-Nucleotidase (dCMP) (EC 3.1.3.5, 3.1.3.89), encoded by SEEE6709_RS31330 or SEEE6709_RS37725 or SEEE6709_RS47080 or SEEE6709_RS32570.
- Deoxycytidine + H2O + H+ -> Deoxyuridine + Ammonium in the cytosol. Deoxycytidine Deaminase (EC 3.5.4.5), encoded by (SEEE6709_RS36930 or WP_000553526.1) or SEEE6709_RS31095.
- CMP + H2O -> Cytidine + phosphate in the cytosol. 5-Nucleotidase (CMP) (EC 3.1.3.5, 3.1.3.91), encoded by SEEE6709_RS31330 or SEEE6709_RS37725 or SEEE6709_RS47080 or SEEE6709_RS32570.
- Cytidine + H2O + H+ -> Ammonium + Uridine in the cytosol. Cytidine Deaminase (EC 3.5.4.5), encoded by (SEEE6709_RS36930 or WP_000553526.1) or SEEE6709_RS31095.
- dTMP + H2O -> phosphate + Thymidine in the cytosol. 5-Nucleotidase (dTMP) (EC 3.1.3.35, 3.1.3.5, 3.1.3.89), encoded by SEEE6709_RS31330 or SEEE6709_RS37725 or SEEE6709_RS32570 or SEEE6709_RS47080.

Subsystem: Pyrimidine catabolism